Organism: Homo sapiens
Category: Metabolic

Summary
A triglyceride (TG, triacylglycerol, TAG, or triacylglyceride) is an ester derived from glycerol and three fatty acids. Triglycerides are the main constituents of body fat in humans and other animals, as well as vegetable fat. They are also present in the blood to enable the bidirectional transference of adipose fat and blood glucose from the liver, and are a major component of human skin oils. (Wikipedia) De novo biosynthesis of triglycerides is also known as the phosphatidic acid pathway, and it is mainly associated with the liver and adipose tissue. All membrane-localized enzymes are coloured dark green in the image. First, dihydroxyacetone phosphate (or glycerone phosphate) from glycolysis is used by the cytosolic enzyme glycerol-3-phosphate dehydrogenase [NAD(+)] to synthesize sn-glycerol 3-phosphate. Second, the mitochondrial outer membrane enzyme glycerol-3-phosphate acyltransferase esterifies an acyl-group to the sn-1 position of sn-glycerol 3-phosphate to form 1-acyl-sn-glycerol 3-phosphate (lysophosphatidic acid or LPA). The next three steps are localized to the endoplasmic reticulum membrane. The enzyme 1-acyl-sn-glycerol-3-phosphate acyltransferase converts LPA into phosphatidic acid (1,2-diacyl-sn-glycerol 3-phosphate) by esterifying an acyl-group to the sn-2 position of the glycerol backbone. Next, magnesium-dependent phosphatidate phosphatase catalyzes the conversion of phosphatidic acid into diacylglycerol. Last, the enzyme diacylglycerol O-acyltransferase synthesizes triacylglycerol from diacylglycerol and a fatty acyl-CoA.

Proteins
Glycerol-3-phosphate acyltransferase 1, mitochondrial (GPAM, Q9HCL2); Glycerol-3-phosphate dehydrogenase [NAD(+)], cytoplasmic (GPD1, P21695); 1-acyl-sn-glycerol-3-phosphate acyltransferase alpha (AGPAT1, Q99943); Diacylglycerol O-acyltransferase 1 (DGAT1, O75907); Phosphatidate phosphatase LPIN1 (LPIN1, Q14693)

Metabolites
Coenzyme A; DG(18:0/20:2(11Z,14Z)/0:0); Dihydroxyacetone phosphate; Eicosadienoyl-CoA; Glycerol 3-phosphate; Hydrogen Ion; LPA(18:0/0:0); NAD; NADH; Nervonoyl-CoA; PA(18:0/20:2(11Z,14Z)); Phosphate; Stearoyl-CoA; TG(18:0/20:2(11Z,14Z)/24:1(15Z)); Water

Reactions
1. NADH + Dihydroxyacetone phosphate + Hydrogen Ion => NAD + Glycerol 3-phosphate; catalysed by Glycerol-3-phosphate dehydrogenase [NAD(+)], cytoplasmic (GPD1)
2. Stearoyl-CoA + Glycerol 3-phosphate => Coenzyme A + LPA(18:0/0:0); catalysed by Glycerol-3-phosphate acyltransferase 1, mitochondrial (GPAM)
3. LPA(18:0/0:0) + Eicosadienoyl-CoA => Coenzyme A + PA(18:0/20:2(11Z,14Z)); catalysed by 1-acyl-sn-glycerol-3-phosphate acyltransferase alpha (AGPAT1)
4. Water + PA(18:0/20:2(11Z,14Z)) => Phosphate + DG(18:0/20:2(11Z,14Z)/0:0); catalysed by Phosphatidate phosphatase LPIN1 (LPIN1)
5. Nervonoyl-CoA + DG(18:0/20:2(11Z,14Z)/0:0) => Coenzyme A + TG(18:0/20:2(11Z,14Z)/24:1(15Z)); catalysed by Diacylglycerol O-acyltransferase 1 (DGAT1)

Linked pathways
Glycolysis via Dihydroxyacetone phosphate

References
PMID 18238778, PMID 21873652, PMID 16214399, PMID 8944226, PMID 24549054, PMID 7772607, PMID 14702039, PMID 17974005

Pathway: De Novo Triacylglycerol Biosynthesis TG(18:0/20:2(11Z,14Z)/24:1(15Z)) (SMP0032986, PW033888)